One subsystem of Path2Models BMID000000141632, a genome-scale metabolic model of Vibrio fischeri (strain ATCC 700601 / ES114): 4 reactions and 1 gene.
The model assigns no subsystems; reactions are grouped by the KEGG pathway of their KEGG reaction, so a group may be only a fragment of its pathway. Arrows are two-way because the pipeline did not curate directions.

reaction | equation | compartment | EC | gene rule | PMID
Plasmanylcholine 2-acylhydrolase | 1-alkyl-sn-glycero-3-phosphocholine + fatty acid anion <=> 2-acyl-1-alkyl-sn-glycero-3-phosphocholine + H2O | intracellular | 3.1.1.4 | VF_RS08015 | -
Acyl-CoA:1-alkyl-sn-glycero-3-phosphocholine O-acyltransferase | 1-alkyl-sn-glycero-3-phosphocholine + acyl-CoA <=> CoA + 2-acyl-1-alkyl-sn-glycero-3-phosphocholine | intracellular | 2.3.1.23, 2.3.1.63 | VF_RS08015 | -
Plasmenylethanolamine 2-acylhydrolase | 1-(alk-1-enyl)-sn-glycero-3-phosphoethanolamine + fatty acid anion <=> 1-(alk-1-enyl)-2-acyl-sn-glycero-3-phosphoethanolamine + H2O | intracellular | 3.1.1.4 | VF_RS08015 | -
Acyl-CoA:1-alkenylglycerophosphoethanolamine O-acyltransferase | CoA + 1-(alk-1-enyl)-2-acyl-sn-glycero-3-phosphoethanolamine <=> acyl-CoA + 1-(alk-1-enyl)-sn-glycero-3-phosphoethanolamine | intracellular | 2.3.1.121 | VF_RS08015 | -

Subsystem: Ether lipid metabolism